One subsystem of Generated by homology with MetaCyc database (JunGeng/Microbiota-D3), a genome-scale metabolic model of Coprobacillus cateniformis: 4 reactions and 5 genes.

1. UTP-glucose-1-phosphate uridylyltransferase;UTP--glucose-1-phosphate uridylyltransferase;UDP-glucose pyrophosphorylase;UTPmdashglucose-1-phosphate uridylyltransferase;UTP:glucose-1-phosphate uridylyltransferase;UDP-galactose/glucose pyrophosphorylase;UDP-D-glucose pyrophosphorylase, EC 2.7.7.64, 2.7.7.9
   alpha-D-glucopyranose 1-phosphate + H+ + UTP <=> UDP-alpha-D-glucose + diphosphate  (system)
   Genes: galU [WP_008789793.1]
   Evidence: PMID 16829585
   Rhea 19892; KEGG R00289

2. fructokinase;ATP:D-fructose 6-phosphotransferase;manno(fructo)kinase, EC 2.7.1.4
   ATP + beta-D-fructofuranose => ADP + beta-D-fructofuranose 6-phosphate + H+  (system)
   Genes: HMPREF0273_RS0114715 [WP_008788148.1]
   Rhea 16126; KEGG R00760

3. phosphohexose isomerase;phosphoglucose isomerase;glucose-6-phosphate isomerase;Glucose-6-phosphate isomerase;glucose 6-phosphate isomerase, EC 5.3.1.9
   D-glucose-6-phosphate <=> beta-D-fructofuranose 6-phosphate  (system)
   Genes: HMPREF0273_RS0113305 [WP_008790032.1] or WP_054325396.1
   Rhea 11819; KEGG R00771

4. phosphoglucomutase;alpha-phosphoglucomutase, EC 5.4.2.2
   alpha-D-glucopyranose 1-phosphate <=> D-glucose-6-phosphate  (system)
   Genes: WP_117768927.1
   Rhea 23539; KEGG R00959

Genes: galU, HMPREF0273_RS0114715, WP_117768927.1, HMPREF0273_RS0113305, WP_054325396.1

Subsystem: sucrose degradation II (sucrose synthase)